One subsystem of GCA_009680455.1 (dienerlab/2026_strain_course), a genome-scale metabolic model of an organism or community that the file does not name: 4 reactions and 2 genes.

1. 1,2-Ethanediol:NAD+ oxidoreductase, EC 1.1.1.77
   NAD + 1,2-Ethanediol ⇌ H+ + NADH + Glycolaldehyde  (cytosol)
   Genes: WKRD01000002_1_371 or WKRD01000004_1_43

2. Propane-1,2-diol:NAD+ oxidoreductase, EC 1.1.1.77
   NAD + 1,2-Propanediol ⇌ H+ + NADH + L-Lactaldehyde  (cytosol)
   Genes: WKRD01000002_1_371 or WKRD01000004_1_43

3. (S)-Propane-1,2-diol:NAD+ oxidoreductase, EC 1.1.1.77
   NAD + (2S)-propane-1,2-diol ⇌ H+ + NADH + L-Lactaldehyde  (cytosol)
   Genes: WKRD01000002_1_371 or WKRD01000004_1_43

4. (R)-Propane-1,2-diol:NAD+ oxidoreductase, EC 1.1.1.77
   NAD + (R)-1,2-Propanediol ⇌ H+ + NADH + D-Lactaldehyde  (cytosol)
   Genes: WKRD01000002_1_371 or WKRD01000004_1_43

Genes: WKRD01000002_1_371, WKRD01000004_1_43

Subsystem: FUCDEGRA-NP